One subsystem of Generic genome-scale metabolic model of Homo sapiens (vttresearch/Comp2GPR), a genome-scale metabolic model of Homo sapiens: 4 reactions and 8 genes.
The model file names no subsystems; reactions are grouped by the subsystem or pathway that their identifiers have in BiGG, VMH, KEGG or MetaCyc, so a group may be only a fragment of its pathway.

1. transport of pyruvate (cytosol to peroxisome)
   H+ [cytosol] + pyruvate [cytosol] <=> H+ [peroxisome] + pyruvate [peroxisome]
   Genes: SLC16A8 or SLC16A7 or SLC16A3 or SLC16A1 or SLC16A4 or SLC16A5
   Evidence: PMID 12739169, 18305372

2. transport of D-alanine (cytosol to peroxisome)
   D-alanine [cytosol] => D-alanine [peroxisome]
   Genes: SLC36A1

3. D-alanine:oxygen oxidoreductase (deaminating), EC 1.4.3.3
   D-alanine + FAD + H2O => FADH2 + H+ + NH3 + pyruvate  (peroxisome)
   Genes: DAO

4. transport of D-alanine (cytosol to lysosome)
   D-alanine [cytosol] + H+ [cytosol] <=> D-alanine [lysosome] + H+ [lysosome]
   Genes: SLC36A1

Subsystem: D-Alanine metabolism